AGORA2 Streptococcus mutans 4SM1: Pyrimidine synthesis
Organism: Streptococcus mutans 4SM1
22 reactions and 17 genes.

1. Carbamoyl-Phosphate Synthase (Glutamine-Hydrolysing), EC 6.3.5.5
   2 ATP + L-glutamine + Water + Bicarbonate -> 2 ADP + Carbamoyl phosphate + L-glutamate + 2 proton + hydrogenphosphate  (cytosol)
   Genes: 857150.3.1123_4.peg or 857150.3.1124_1.peg

2. aspartate carbamoyltransferase, EC 2.1.3.2
   L-aspartate + Carbamoyl phosphate -> N-Carbamoyl-L-aspartate + proton + hydrogenphosphate  (cytosol)
   Genes: 857150.3.1122_5.peg

3. Dihydroorotase, EC 3.5.2.3
   (S)-dihydroorotate + Water <-> N-Carbamoyl-L-aspartate + proton  (cytosol)
   Genes: 857150.3.1062_6.peg

4. CTP Synthase (Glutamine), EC 6.3.4.2
   ATP + L-glutamine + Water + UTP -> ADP + CTP + L-glutamate + 2 proton + hydrogenphosphate  (cytosol)
   Genes: 857150.3.1656_19.peg

5. Fumarate dependent DHORD, EC 1.3.98.1
   (S)-dihydroorotate + Fumarate -> Orotate + Succinate  (cytosol)
   Genes: 857150.3.1148_9.peg

6. Orotidine-5-phosphate pyrophosphate phosphoribosyltransferase, EC 2.4.2.10
   Orotate + 5-Phospho-alpha-D-ribose 1-diphosphate -> Orotidine 5-phosphate + Diphosphate  (cytosol)
   Genes: 857150.3.249_13.peg

7. Orotidine-5-Phosphate Decarboxylase, EC 4.1.1.23
   proton + Orotidine 5-phosphate -> Carbon dioxide + UMP  (cytosol)
   Genes: 857150.3.248_14.peg

8. Uridine Kinase (ATP:Uridine), EC 2.7.1.213, 2.7.1.48
   ATP + Uridine -> ADP + proton + UMP  (cytosol)
   Genes: SMU22_RS09215 or WP_002262709.1

9. cytidine kinase (dCTP:Cytidine), EC 2.7.1.48
   Cytidine + dCTP -> CMP + dCDP + proton  (cytosol)
   Genes: SMU22_RS09215

10. cytidine kinase (dUTP:Cytidine), EC 2.7.1.48
   Cytidine + dUTP -> CMP + dUDP + proton  (cytosol)
   Genes: SMU22_RS09215

11. cytidine kinase (dATP:Cytidine), EC 2.7.1.48
   Cytidine + dATP -> CMP + dADP + proton  (cytosol)
   Genes: SMU22_RS09215

12. cytidine kinase (dGTP:Cytidine), EC 2.7.1.48
   Cytidine + dGTP -> CMP + dGDP + proton  (cytosol)
   Genes: SMU22_RS09215

13. cytidine kinase (dTTP:Cytidine), EC 2.7.1.48
   Cytidine + dTTP -> CMP + dTDP + proton  (cytosol)
   Genes: SMU22_RS09215

14. uridine kinase (GTP:Uridine), EC 2.7.1.48
   GTP + Uridine -> GDP + proton + UMP  (cytosol)
   Genes: SMU22_RS09215 or WP_002262709.1

15. uridine kinase (ITP:Uridine), EC 2.7.1.48
   ITP(3-) + Uridine -> proton + IDP(3-) + UMP  (cytosol)
   Genes: SMU22_RS09215 or WP_002262709.1

16. uridine kinase (UTP:Uridine), EC 2.7.1.48
   Uridine + UTP -> proton + UDP + UMP  (cytosol)
   Genes: SMU22_RS09215

17. uridine kinase (dCTP:Uridine), EC 2.7.1.48
   dCTP + Uridine -> dCDP + proton + UMP  (cytosol)
   Genes: SMU22_RS09215

18. uridine kinase (dUTP:Uridine), EC 2.7.1.48
   dUTP + Uridine -> dUDP + proton + UMP  (cytosol)
   Genes: SMU22_RS09215

19. uridine kinase (dATP:Uridine), EC 2.7.1.48
   dATP + Uridine -> dADP + proton + UMP  (cytosol)
   Genes: SMU22_RS09215

20. uridine kinase (dGTP:Uridine), EC 2.7.1.48
   dGTP + Uridine -> dGDP + proton + UMP  (cytosol)
   Genes: SMU22_RS09215

21. uridine kinase (dTTP:Uridine), EC 2.7.1.48
   dTTP + Uridine -> dTDP + proton + UMP  (cytosol)
   Genes: SMU22_RS09215

22. yUMP synthetase, EC 4.2.1.70
   alpha-D-Ribose 5-phosphate + uracil <-> Water + Pseudouridine 5-phosphate  (cytosol)
   Genes: ((WP_002265497.1 or SMU22_RS07200) and SMU22_RS01190) or (SMU22_RS03840 and unknown genes and (SMU22_RS04670 or WP_002262563.1) and SMU22_RS04020)

Genes: 857150.3.1122_5.peg, 857150.3.1123_4.peg, 857150.3.1124_1.peg, 857150.3.1656_19.peg, 857150.3.1148_9.peg, 857150.3.1062_6.peg, 857150.3.248_14.peg, 857150.3.249_13.peg, SMU22_RS09215, WP_002262709.1, WP_002265497.1, SMU22_RS07200, SMU22_RS01190, SMU22_RS03840, SMU22_RS04670, WP_002262563.1, SMU22_RS04020